One subsystem of EMBL GEMs Chryseobacterium antarcticum LMG 24720, a genome-scale metabolic model of Chryseobacterium antarcticum LMG 24720: 20 reactions and 15 genes.
The model file names no subsystems; reactions are grouped by the subsystem or pathway that their identifiers have in BiGG, VMH, KEGG or MetaCyc, so a group may be only a fragment of its pathway.

1. Homoserine O trans acetylase, EC 2.3.1.31
   Acetyl-CoA + L-Homoserine <=> CoA + O Acetyl L homoserine  (cytosol)
   Genes: WP_034717332.1 or WP_034719090.1

2. O acetylhomoserine  thiol  lyase, EC 2.5.1.49
   Hydrogen sulfide + O Acetyl L homoserine => Acetate + H+ + L-Homocysteine  (cytosol)
   Genes: WP_034717119.1 or WP_034717332.1

3. Adenosylhomocysteinase, EC 3.3.1.1
   S-Adenosyl-L-homocysteine + H2O <=> Adenosine + L-Homocysteine  (cytosol)
   Genes: WP_034716837.1

4. Cystathionine beta synthase, EC 4.2.1.22
   L-Homocysteine + L-Serine => L-Cystathionine + H2O  (cytosol)
   Genes: WP_034720787.1 or WP_034721422.1

5. Cystathionine g lyase, EC 4.4.1.1
   L-Cystathionine + H2O => 2-Oxobutanoate + L-Cysteine + Ammonium  (cytosol)
   Genes: WP_034717119.1

6. Metb1, EC 2.5.1.48
   L-Cysteine + O Acetyl L homoserine => Acetate + L-Cystathionine + H+  (cytosol)
   Genes: WP_034717119.1

7. Cystathionine b-lyase, EC 4.4.1.8
   L-Cystathionine + H2O => L-Homocysteine + Ammonium + Pyruvate  (cytosol)
   Genes: WP_034717332.1

8. Methionine synthase, EC 2.1.1.13
   5-Methyltetrahydrofolate + L-Homocysteine => H+ + L-Methionine + 5,6,7,8-Tetrahydrofolate  (cytosol)
   Genes: WP_051803713.1

9. Methionine adenosyltransferase, EC 2.5.1.6
   ATP + H2O + L-Methionine => S-Adenosyl-L-methionine + Phosphate + Diphosphate  (cytosol)
   Genes: WP_034718491.1

10. Cytosine 5 methyltransferase, EC 2.1.1.37
   S-Adenosyl-L-methionine + Cytosine <=> S-Adenosyl-L-homocysteine + H+ + 5-Methylcytosine  (cytosol)

11. Methionine g lyase, EC 4.4.1.11
   H2O + L-Methionine => 2-Oxobutanoate + Ammonium + Methanethiol  (cytosol)
   Genes: WP_034719601.1

12. Methionine oxidation (spontaneous)
   Hydrogen peroxide + L-Methionine => H2O + L-Methionine Sulfoxide  (cytosol)
   Genes: none (spontaneous)

13. L-methionine-S-oxide reductase, EC 1.8.4.14
   L-Methionine Sulfoxide + Reduced thioredoxin => H2O + L-Methionine + Oxidized thioredoxin  (cytosol)
   Genes: WP_034718180.1 or WP_081864389.1

14. Methionine oxidation 2 (spontaneous)
   Hydrogen peroxide + L-Methionine => H2O + L-methionine-R-sulfoxide  (cytosol)
   Genes: none (spontaneous)

15. L-methionine-R-sulfoxide reductase, EC 1.8.4.14
   L-methionine-R-sulfoxide + Reduced thioredoxin => H2O + L-Methionine + Oxidized thioredoxin  (cytosol)
   Genes: WP_034717854.1 or WP_081864389.1 or (WP_034716275.1 and WP_034716603.1) or (WP_034716275.1 and WP_034719225.1) or (WP_034716603.1 and WP_034717854.1) or (WP_034717854.1 and WP_034719225.1)

16. METS, EC 2.1.1.13
   5-Methyltetrahydrofolate + L-Homocysteine => L-Methionine + 5,6,7,8-Tetrahydrofolate  (cytosol)
   Genes: WP_051803713.1

17. O-succinylhomoserine lyase (L-cysteine), EC 2.5.1.48
   L-Cysteine + O-Succinyl-L-homoserine => L-Cystathionine + H+ + Succinate  (cytosol)
   Genes: WP_034717119.1 or WP_034717332.1

18. Homoserine O-succinyltransferase, EC 2.3.1.46
   L-Homoserine + Succinyl-CoA => CoA + O-Succinyl-L-homoserine  (cytosol)

19. O-succinylhomoserine lyase (H2S), EC 2.5.1.48
   Hydrogen sulfide + O-Succinyl-L-homoserine => H+ + L-Homocysteine + Succinate  (cytosol)
   Genes: WP_034717119.1 or WP_034717332.1

20. O succinylhomoserine lyase  elimination   reversible, EC 4.2.99.9
   H2O + O-Succinyl-L-homoserine => 2-Oxobutanoate + H+ + Ammonium + Succinate  (cytosol)
   Genes: WP_034717119.1

Subsystem: Methionine Metabolism